Aminoacyl-tRNA biosynthesis - Streptococcus agalactiae ILRI112
KEGG pathway sagr00970
Organism: Streptococcus agalactiae ILRI112 (Prokaryotes > Bacteria > Bacilli > Streptococcus)
Derived from the reference map by orthology, which does not show that the pathway is active here.
Class: Genetic Information Processing > Translation

[Reactions]
* L-Tyrosine => L-Tyrosyl-tRNA(Tyr). ATP + L-Tyrosine + tRNA(Tyr) <=> AMP + Diphosphate + L-Tyrosyl-tRNA(Tyr) (R02918, EC 6.1.1.1). Catalysed by tyrosyl-tRNA synthetase: SAIL_2270.
* L-Alanine => L-Alanyl-tRNA. ATP + L-Alanine + tRNA(Ala) <=> AMP + Diphosphate + L-Alanyl-tRNA (R03038, EC 6.1.1.7). Catalysed by alanyl-tRNA synthetase: SAIL_9550.
* L-Arginine => L-Arginyl-tRNA(Arg). ATP + L-Arginine + tRNA(Arg) <=> AMP + Diphosphate + L-Arginyl-tRNA(Arg) (R03646, EC 6.1.1.19). Catalysed by arginyl-tRNA synthetase: SAIL_21060.
* L-Asparagine => L-Asparaginyl-tRNA(Asn). ATP + L-Asparagine + tRNA(Asn) <=> AMP + Diphosphate + L-Asparaginyl-tRNA(Asn) (R03648, EC 6.1.1.22). Catalysed by asparaginyl-tRNA synthetase: SAIL_6470.
* L-Asparaginyl-tRNA(Asn) => L-Aspartyl-tRNA(Asn). L-Asparaginyl-tRNA(Asn) + L-Glutamate + Orthophosphate + ADP <=> L-Aspartyl-tRNA(Asn) + L-Glutamine + ATP + H2O (R04212, EC 6.3.5.6). Catalysed by aspartyl-tRNA(Asn)/glutamyl-tRNA(Gln) amidotransferase subunit A: SAIL_17200; aspartyl-tRNA(Asn)/glutamyl-tRNA(Gln) amidotransferase subunit B: SAIL_17190; aspartyl-tRNA(Asn)/glutamyl-tRNA(Gln) amidotransferase subunit C: SAIL_17220.
* L-Cysteine => L-Cysteinyl-tRNA(Cys). ATP + L-Cysteine + tRNA(Cys) <=> AMP + Diphosphate + L-Cysteinyl-tRNA(Cys) (R03650, EC 6.1.1.16). Catalysed by cysteinyl-tRNA synthetase: SAIL_2730.
* L-Glutamate => L-Glutamyl-tRNA(Gln). ATP + L-Glutamate + tRNA(Gln) <=> AMP + Diphosphate + L-Glutamyl-tRNA(Gln) (R03651, EC 6.1.1.24). Catalysed by nondiscriminating glutamyl-tRNA synthetase: SAIL_1740.
* Glutaminyl-tRNA => L-Glutamyl-tRNA(Gln). Glutaminyl-tRNA + L-Glutamate + Orthophosphate + ADP <=> L-Glutamyl-tRNA(Gln) + L-Glutamine + ATP + H2O (R03905, EC 6.3.5.7). Catalysed by aspartyl-tRNA(Asn)/glutamyl-tRNA(Gln) amidotransferase subunit A: SAIL_17200; aspartyl-tRNA(Asn)/glutamyl-tRNA(Gln) amidotransferase subunit B: SAIL_17190; aspartyl-tRNA(Asn)/glutamyl-tRNA(Gln) amidotransferase subunit C: SAIL_17220.
* Glycine => Glycyl-tRNA(Gly). ATP + Glycine + tRNA(Gly) <=> AMP + Diphosphate + Glycyl-tRNA(Gly) (R03654, EC 6.1.1.14). Catalysed by glycyl-tRNA synthetase alpha chain: SAIL_3370; glycyl-tRNA synthetase beta chain: SAIL_3400.
* L-Histidine => L-Histidyl-tRNA(His). ATP + L-Histidine + tRNA(His) <=> AMP + Diphosphate + L-Histidyl-tRNA(His) (R03655, EC 6.1.1.21). Catalysed by histidyl-tRNA synthetase: SAIL_21120.
* L-Isoleucine => L-Isoleucyl-tRNA(Ile). ATP + L-Isoleucine + tRNA(Ile) <=> AMP + Diphosphate + L-Isoleucyl-tRNA(Ile) (R03656, EC 6.1.1.5). Catalysed by isoleucyl-tRNA synthetase: SAIL_6030.
* L-Leucine => L-Leucyl-tRNA. ATP + L-Leucine + tRNA(Leu) <=> AMP + Diphosphate + L-Leucyl-tRNA (R03657, EC 6.1.1.4). Catalysed by leucyl-tRNA synthetase: SAIL_20620.
* L-Lysine => L-Lysyl-tRNA. ATP + L-Lysine + tRNA(Lys) <=> AMP + Diphosphate + L-Lysyl-tRNA (R03658, EC 6.1.1.6). Catalysed by lysyl-tRNA synthetase, class II: SAIL_8950.
* L-Methionine => L-Methionyl-tRNA. ATP + L-Methionine + tRNA(Met) <=> AMP + Diphosphate + L-Methionyl-tRNA (R03659, EC 6.1.1.10). Catalysed by methionyl-tRNA synthetase: SAIL_16120.
* L-Methionyl-tRNA + 10-Formyltetrahydrofolate <=> Tetrahydrofolate + N-Formylmethionyl-tRNA (R03940, EC 2.1.2.9). Catalysed by methionyl-tRNA formyltransferase: SAIL_3890.
* L-Phenylalanine => L-Phenylalanyl-tRNA(Phe). ATP + L-Phenylalanine + tRNA(Phe) <=> AMP + Diphosphate + L-Phenylalanyl-tRNA(Phe) (R03660, EC 6.1.1.20). Catalysed by phenylalanyl-tRNA synthetase alpha chain: SAIL_10130; phenylalanyl-tRNA synthetase beta chain: SAIL_10150.
* L-Proline => L-Prolyl-tRNA(Pro). ATP + L-Proline + tRNA(Pro) <=> AMP + Diphosphate + L-Prolyl-tRNA(Pro) (R03661, EC 6.1.1.15). Catalysed by prolyl-tRNA synthetase: SAIL_19300.
* L-Serine => L-Seryl-tRNA(Ser). ATP + L-Serine + tRNA(Ser) <=> AMP + Diphosphate + L-Seryl-tRNA(Ser) (R03662, EC 6.1.1.11). Catalysed by seryl-tRNA synthetase: SAIL_4360.
* L-Threonine => L-Threonyl-tRNA(Thr). ATP + L-Threonine + tRNA(Thr) <=> AMP + Diphosphate + L-Threonyl-tRNA(Thr) (R03663, EC 6.1.1.3). Catalysed by threonyl-tRNA synthetase: SAIL_8560.
* L-Tryptophan => L-Tryptophanyl-tRNA(Trp). ATP + L-Tryptophan + tRNA(Trp) <=> AMP + Diphosphate + L-Tryptophanyl-tRNA(Trp) (R03664, EC 6.1.1.2). Catalysed by tryptophanyl-tRNA synthetase: SAIL_21630.
* L-Valine => L-Valyl-tRNA(Val). ATP + L-Valine + tRNA(Val) <=> AMP + Diphosphate + L-Valyl-tRNA(Val) (R03665, EC 6.1.1.9). Catalysed by valyl-tRNA synthetase: SAIL_5530.
* L-Aspartate => L-Aspartyl-tRNA(Asp). tRNA(Asp) + L-Aspartate + ATP <=> L-Aspartyl-tRNA(Asp) + Diphosphate + AMP (R05577, EC 6.1.1.12). Catalysed by aspartyl-tRNA synthetase: SAIL_21110.
* L-Glutamate => L-Glutamyl-tRNA(Glu). tRNA(Glu) + L-Glutamate + ATP <=> L-Glutamyl-tRNA(Glu) + Diphosphate + AMP (R05578, EC 6.1.1.24). Catalysed by nondiscriminating glutamyl-tRNA synthetase: SAIL_1740.
* L-Serine => L-Seryl-tRNA(Sec). ATP + L-Serine + tRNA(Sec) <=> AMP + Diphosphate + L-Seryl-tRNA(Sec) (R08218, EC 6.1.1.11). Catalysed by seryl-tRNA synthetase: SAIL_4360.

[Other genes on the map]
* SAIL_t1240: tRNA-Ala [K14218]
* SAIL_t170: tRNA-Ala [K14218]
* SAIL_t2180: tRNA-Ala [K14218]
* SAIL_t300: tRNA-Ala [K14218]
* SAIL_t3000: tRNA-Ala [K14218]
* SAIL_t4150: tRNA-Ala [K14218]
* SAIL_t4950: tRNA-Ala [K14218]
* SAIL_t12670: tRNA-Arg [K14219]
* SAIL_t21700: tRNA-Arg [K14219]
* SAIL_t270: tRNA-Arg [K14219]
* SAIL_t400: tRNA-Arg [K14219]
* SAIL_t6640: tRNA-Arg [K14219]
* SAIL_t21680: tRNA-Asn [K14220]
* SAIL_t2210: tRNA-Asn [K14220]
* SAIL_t4180: tRNA-Asn [K14220]
* SAIL_t1280: tRNA-Asp [K14221]
* SAIL_t210: tRNA-Asp [K14221]
* SAIL_t340: tRNA-Asp [K14221]
* SAIL_t19020: tRNA-Cys [K14222]
* SAIL_t12690: tRNA-Gln [K14223]
* SAIL_t1400: tRNA-Gln [K14223]
* SAIL_t14080: tRNA-Gln [K14223]
* SAIL_t3130: tRNA-Gln [K14223]
* SAIL_t1330: tRNA-Glu [K14224]
* SAIL_t14070: tRNA-Glu [K14224]
* SAIL_t21690: tRNA-Glu [K14224]
* SAIL_t3060: tRNA-Glu [K14224]
* SAIL_t5010: tRNA-Glu [K14224]
* SAIL_t250: tRNA-Gly [K14225]
* SAIL_t3040: tRNA-Gly [K14225]
* SAIL_t380: tRNA-Gly [K14225]
* SAIL_t470: tRNA-Gly [K14225]
* SAIL_t4990: tRNA-Gly [K14225]
* SAIL_t1390: tRNA-His [K14226]
* SAIL_t3120: tRNA-His [K14226]
* SAIL_t1320: tRNA-Ile [K14227]
* SAIL_t3050: tRNA-Ile [K14227]
* SAIL_t480: tRNA-Ile [K14227]
* SAIL_t5000: tRNA-Ile [K14227]
* SAIL_t1300: tRNA-Leu [K14228]
* SAIL_t1690: tRNA-Leu [K14228]
* SAIL_t230: tRNA-Leu [K14228]
* SAIL_t260: tRNA-Leu [K14228]
* SAIL_t3140: tRNA-Leu [K14228]
* SAIL_t360: tRNA-Leu [K14228]
* SAIL_t390: tRNA-Leu [K14228]
* SAIL_t1290: tRNA-Lys [K14229]
* SAIL_t20120: tRNA-Lys [K14229]
* SAIL_t220: tRNA-Lys [K14229]
* SAIL_t350: tRNA-Lys [K14229]
* SAIL_t1350: tRNA-Met [K14230]
* SAIL_t3080: tRNA-Met [K14230]
* SAIL_t420: tRNA-Met [K14230]
* SAIL_t430: tRNA-Met [K14230]
* SAIL_t450: tRNA-Met [K14230]
* SAIL_t1360: tRNA-Phe [K14231]
* SAIL_t3090: tRNA-Phe [K14231]
* SAIL_t460: tRNA-Phe [K14231]
* SAIL_t280: tRNA-Pro [K14232]
* SAIL_t410: tRNA-Pro [K14232]
* SAIL_t1340: tRNA-Pseudo-TGA [K14233]
* SAIL_t3070: tRNA-Pseudo-TGA [K14233]
* SAIL_t440: tRNA-Pseudo-TGA [K14233]
* SAIL_t4570: tRNA-Ser [K14233]
* SAIL_t490: tRNA-Pseudo-GCT [K14233]
* SAIL_t1310: tRNA-Thr [K14234]
* SAIL_t240: tRNA-Thr [K14234]
* SAIL_t370: tRNA-Thr [K14234]
* SAIL_t5270: tRNA-Thr [K14234]
* SAIL_t1380: tRNA-Trp [K14235]
* SAIL_t3110: tRNA-Trp [K14235]
* SAIL_t12700: tRNA-Tyr [K14236]
* SAIL_t1370: tRNA-Tyr [K14236]
* SAIL_t3100: tRNA-Tyr [K14236]
* SAIL_t1270: tRNA-Val [K14237]
* SAIL_t200: tRNA-Val [K14237]
* SAIL_t3030: tRNA-Val [K14237]
* SAIL_t330: tRNA-Val [K14237]
* SAIL_t4980: tRNA-Val [K14237]
